One subsystem of Gut microbiome atlas model msp_1820, a genome-scale metabolic model of Clostridium sp. CL-2 (metagenomic species pangenome msp_1820): 10 reactions.
The model file names no subsystems; reactions are grouped by the subsystem or pathway that their identifiers have in BiGG, VMH, KEGG or MetaCyc, so a group may be only a fragment of its pathway.

- H2O + O2 + Tyramine => NH3 + H2O2 + 4-Hydroxyphenylacetaldehyde in the cytosol. Tyramine:oxygen oxidoreductase(deaminating)(flavin-containing) (EC 1.4.3.4, 1.4.3.6, 1.4.99.4, 1.4.3.21), no gene assigned.
- H2O + O2 + Arterenol => NH3 + H2O2 + 3,4-Dihydroxymandelaldehyde in the cytosol. 4-[(1R)-2-Amino-1-hydroxyethyl]-1,2-benzenediol:oxygen (EC 1.4.3.4), no gene assigned.
- NADH + H+ + 3,4-Dihydroxymandelaldehyde => NAD + 3,4-Dihydroxyphenylethyleneglycol in the cytosol. 3,4-Dihydroxyphenylethyleneglycol:NAD+ oxidoreductase (EC 1.1.1.1), no gene assigned.
- NADH + O2 + H+ + 4-Hydroxyphenylacetate => H2O + NAD + Homoprotocatechuate in the cytosol. 4-hydroxyphenylacetate,NADH:oxygen oxidoreductase (3-hydroxylating) (EC 1.14.13.3), no gene assigned.
- H2O + O2 + L-Adrenaline => H2O2 + Methanamine + 3,4-Dihydroxymandelaldehyde in the cytosol. 4-[(1R)-1-Hydroxy-2-(methylamino)ethyl]-1,2-benzenediol:oxygen (EC 1.4.3.4), no gene assigned.
- NADH + O2 + H+ + 3-Hydroxyphenylacetate => H2O + NAD + Homoprotocatechuate in the cytosol. 3-Hydroxyphenylacetate,NADH:oxygen oxidoreductase (3-hydroxylating) (EC 1.14.13.3), no gene assigned.
- H2O + O2 + Dopamine => NH3 + H2O2 + Protocatechuatealdehyde in the cytosol. 4-(2-Aminoethyl)-1,2-benzenediol:oxygen (EC 1.4.3.4, 1.4.3.6, 1.4.99.4, 1.4.3.21), no gene assigned.
- H2O + O2 + 3-Methoxytyramine => NH3 + H2O2 + 3-Methoxy-4-hydroxyphenylacetaldehyde in the cytosol. 3-Methoxytyramine:oxygen oxidoreductase (deaminating) (EC 1.4.3.4), no gene assigned.
- H2O + O2 + L-Normetanephrine => NH3 + H2O2 + 3-Methoxy-4-hydroxyphenylglycolaldehyde in the cytosol. L-Normetanephrine:oxygen oxidoreductase (deaminating) (EC 1.4.3.4), no gene assigned.
- H2O + O2 + L-Metanephrine => H2O2 + Methanamine + 3-Methoxy-4-hydroxyphenylglycolaldehyde in the cytosol. L-Metanephrine:oxygen oxidoreductase (deaminating) (EC 1.4.3.4), no gene assigned.

Subsystem: Tyrosine metabolism